One subsystem of Oscillatoria_nigro-viridis_PCC_7112_net_KBase_model (jackmeersman/ComputationalBiologyResearch), a genome-scale metabolic model of an organism or community that the file does not name: 16 reactions and 24 genes.
The model file names no subsystems; reactions are grouped by the subsystem or pathway that their identifiers have in BiGG, VMH, KEGG or MetaCyc, so a group may be only a fragment of its pathway.

1. acetyl CoA L serine O acetyltransferase, EC 2.3.1.30
   Acetyl-CoA + L-Serine -> CoA + O-Acetyl-L-serine  (cytosol_0)
   Genes: kb|g.26006.CDS.5214 or kb|g.26006.CDS.5753 or kb|g.26006.CDS.6428 or kb|g.26006.CDS.5867

2. O3 acetyl L serine hydrogen sulfide 2 amino 2 carboxyethyltransferase, EC 2.5.1.47, 2.5.1.65
   H2S + O-Acetyl-L-serine -> Acetate + L-Cysteine  (cytosol_0)
   Genes: ((kb|g.26006.CDS.5426 or kb|g.26006.CDS.3502)) or ((kb|g.26006.CDS.3230))

3. Acetyl-CoA:L-homoserine O-acetyltransferase, EC 2.3.1.31
   Acetyl-CoA + L-Homoserine -> CoA + O-Acetyl-L-homoserine  (cytosol_0)
   Genes: kb|g.26006.CDS.2753

4. 3-sulfolactate bisulfite-lyase, EC 4.4.1.24
   3-Sulfolactate <-> Pyruvate + Sulfite  (cytosol_0)
   Genes: kb|g.26006.CDS.4641

5. 3-Mercaptopyruvate:cyanide sulfurtransferase, EC 2.8.1.2
   Sulfite + Mercaptopyruvate <-> Pyruvate + H2S2O3  (cytosol_0)
   Genes: kb|g.26006.CDS.2141

6. S-Adenosyl-L-homocysteine hydrolase, EC 3.3.1.1
   H2O + S-Adenosyl-homocysteine <-> Homocysteine + Adenosine  (cytosol_0)
   Genes: ((kb|g.26006.CDS.5725)) or ((kb|g.26006.CDS.3457))

7. 5-Methyltetrahydrofolate:L-homocysteine S-methyltransferase, EC 2.1.1.13
   Homocysteine + 5-Methyltetrahydrofolate <-> L-Methionine + Tetrahydrofolate  (cytosol_0)
   Genes: kb|g.26006.CDS.740

8. ATP L methionine S adenosyltransferase, EC 2.5.1.6
   H2O + ATP + L-Methionine -> Phosphate + PPi + S-Adenosyl-L-methionine + H+  (cytosol_0)
   Genes: kb|g.26006.CDS.2509

9. S adenosyl L methionine carboxy lyase 5 deoxy 5 adenosyl3 aminopropylmethylsulfonium forming, EC 4.1.1.50
   S-Adenosyl-L-methionine + H+ -> CO2 + S-Adenosylmethioninamine  (cytosol_0)
   Genes: kb|g.26006.CDS.6027

10. S-Adenosylmethioninamine:putrescine 3-aminopropyltransferase, EC 2.5.1.16
   Putrescine + S-Adenosylmethioninamine -> H+ + 5-Methylthioadenosine + Spermidine  (cytosol_0)
   Genes: kb|g.26006.CDS.5889

11. S methyl 5 thioadenosine phosphate S methyl 5 thio alpha D ribosyl transferase, EC 2.4.2.28
   Phosphate + 5-Methylthioadenosine <-> Adenine + methylthioribose-1-phosphate  (cytosol_0)
   Genes: kb|g.26006.CDS.4179

12. 5-Methylthio-5-deoxy-D-ribose-1-phosphate ketol-isomerase, EC 5.3.1.23
   methylthioribose-1-phosphate <-> methylthioribulose-1-phosphate  (cytosol_0)
   Genes: kb|g.26006.CDS.1860

13. S-Methyl-5-thio-D-ribulose-1-phosphate hydro-lyase, EC 4.2.1.109
   methylthioribulose-1-phosphate -> H2O + 2,3-diketo5-methylthio-1-phosphopentane  (cytosol_0)
   Genes: kb|g.26006.CDS.100

14. L-methionine:oxidized-thioredoxin S-oxidoreductase, EC 1.8.4.13, 1.8.4.14
   H2O + L-Methionine + trdox <-> L-Methionine S-oxide + trdrd  (cytosol_0)
   Genes: kb|g.26006.CDS.709 or kb|g.26006.CDS.712

15. 2 hydroxy 5 methylthio 3 oxopent 1 enyl phosphate phosphohydrolase, EC 3.1.3.77, 3.1.3.87
   H2O + 2-Hydroxy-3-keto-5-methylthiopentenyl-1-phosphate -> Phosphate + 1,2-dihydroxy-3-keto-5-methylthiopentene  (cytosol_0)
   Genes: kb|g.26006.CDS.982

16. 1 2 dihydroxy 5 methylthiopent 1 en 3 one oxygen oxidoreductase formate forming, EC 1.13.11.54
   O2 + 1,2-dihydroxy-3-keto-5-methylthiopentene -> Formate + 2 H+ + 4-methylthio 2-oxobutyrate  (cytosol_0)
   Genes: kb|g.26006.CDS.6256 or kb|g.26006.CDS.5578

Genes: kb|g.26006.CDS.5214, kb|g.26006.CDS.5753, kb|g.26006.CDS.6428, kb|g.26006.CDS.5867, kb|g.26006.CDS.5426, kb|g.26006.CDS.3502, kb|g.26006.CDS.3230, kb|g.26006.CDS.100, kb|g.26006.CDS.1860, kb|g.26006.CDS.4179, kb|g.26006.CDS.2509, kb|g.26006.CDS.2141, kb|g.26006.CDS.709, kb|g.26006.CDS.712, kb|g.26006.CDS.2753, kb|g.26006.CDS.4641, kb|g.26006.CDS.6256, kb|g.26006.CDS.5578, kb|g.26006.CDS.740, kb|g.26006.CDS.5889, kb|g.26006.CDS.5725, kb|g.26006.CDS.3457, kb|g.26006.CDS.982, kb|g.26006.CDS.6027

Subsystem: Cysteine and methionine metabolism